Degradation of aromatic compounds - Promicromonospora sp. MS192
KEGG pathway proz01220
Organism: Promicromonospora sp. MS192 (Prokaryotes > Bacteria > Actinomycetota > Promicromonospora)
Projected from a reference pathway through KEGG orthologs, so not all of it need apply to this organism.
Only part of this genome's gene assignments is listed here.
Class: Pathway map

Microorganisms are known to be capable of degrading diverse chemical substances including man-made chemicals in the environment that are mostly aromatic compounds. This diagram illustrates combination patterns of reaction modules for biodegradation of aromatic compounds, consisting of three main types of ring dihydroxylation modules, followed by meta- or ortho-cleavage modules, together with an optional preprocessing module for converting methyl group to carboxyl group on the aromatic ring.

## Reactions
* 2-Hydroxy-5-carboxymethylmuconate semialdehyde => 5-Carboxymethyl-2-hydroxymuconate. 2-Hydroxy-5-carboxymethylmuconate semialdehyde + NAD+ + H2O <=> 5-Carboxymethyl-2-hydroxymuconate + NADH + H+ (R04418, EC 1.2.1.60). Catalysed by 5-carboxymethyl-2-hydroxymuconic-semialdehyde dehydrogenase: hpaE (ACO229_10960).
* 3,4-Dihydroxybenzoate => 3-Carboxy-cis,cis-muconate. 3,4-Dihydroxybenzoate + Oxygen <=> 3-Carboxy-cis,cis-muconate (R01631, EC 1.13.11.3). Catalysed by protocatechuate 3,4-dioxygenase, alpha subunit: pcaG (ACO229_06210); protocatechuate 3,4-dioxygenase, beta subunit: pcaH (ACO229_06205).
